One subsystem of metaCycRxns (SysBioChalmers/RAVEN), a genome-scale metabolic model of an organism or community that the file does not name: 6 reactions.

1. 3-oxo-stearoyl-[acyl-carrier protein] synthase, EC 2.3.1.41
   Malonyl-CoA + H+ + Palmitoyl-ACP → 3-Oxostearoyl-[acp] + CO2 + CoA

2. 3-oxo-stearoyl-[acyl-carrier protein] reductase, EC 2.3.1.86, 1.1.1.100
   3-Oxostearoyl-[acp] + NADPH + H+ → NADP + O-(S-3R-hydroxyoctadecanoylpantetheine-4'-phosphoryl)-L-serine residue

3. 3-hydroxystearoyl-[acyl-carrier protein] dehydratase, EC 2.3.1.86, 4.2.1.59
   O-(S-3R-hydroxyoctadecanoylpantetheine-4'-phosphoryl)-L-serine residue → (2E)-Octadecenoyl-[acp] + H2O

4. trans-octadec-2-enoyl-[acyl-carrier-protein] reductase, EC 1.3.1.9
   NADH + (2E)-Octadecenoyl-[acp] + H+ → NAD + Stearoyl-[acyl-carrier protein]

5. fatty-acyl-ACP hydrolase, EC 3.1.2.14
   Stearoyl-[acyl-carrier protein] + H2O → Acyl carrier protein + H+ + ocdca

6. fatty-acid--CoA ligase (octadecanoate), EC 6.2.1.3
   ATP + CoA + ocdca → AMP + PPi + strcoa

Subsystem: stearate biosynthesis II (bacteria and plants)